Anthocyanin biosynthesis in Lactobacillus helveticus MTCC 5463
Subsystem of Lactobacillus helveticus MTCC 5463 (Tjmoutinho/Lactobacillus), a genome-scale metabolic model of Lactobacillus helveticus MTCC 5463. It holds 6 reactions and 1 gene.
The model file names no subsystems; reactions are grouped by the subsystem or pathway that their identifiers have in BiGG, VMH, KEGG or MetaCyc, so a group may be only a fragment of its pathway.

1. hydroxycinnamoyl-CoA:anthocyanidin 3,5-diglucoside 5-O-glucoside-6'''-O-hydroxycinnamoyltransferase (rxn07670_c), EC 2.3.1.153
   4-Coumaroyl-CoA + Pelargonin <=> CoA + Pelargonidin 3-O-beta-D-glucoside 5-O-(6-coumaroyl-beta-D-glucoside)  (cytosol)
   Genes: 947827_._8_._peg_._1580

2. hydroxycinnamoyl-CoA:anthocyanidin 3,5-diglucoside 5-O-glucoside-6'''-O-hydroxycinnamoyltransferase (rxn07721_c), EC 2.3.1.153
   Caffeoyl-CoA + Cyanin <=> CoA + Cyanidin 3-glucoside 5-caffeoylglucoside  (cytosol)
   Genes: 947827_._8_._peg_._1580

3. hydroxycinnamoyl-CoA:anthocyanidin 3,5-diglucoside 5-O-glucoside-6'''-O-hydroxycinnamoyltransferase (rxn07734_c), EC 2.3.1.153
   Caffeoyl-CoA + Delphin <=> CoA + Delphinidin 3-glucoside 5-caffoyl-glucoside  (cytosol)
   Genes: 947827_._8_._peg_._1580

4. hydroxycinnamoyl-CoA:anthocyanidin 3,5-diglucoside 5-O-glucoside-6'''-O-hydroxycinnamoyltransferase (rxn07673_c), EC 2.3.1.153
   4-Coumaroyl-CoA + Delphin <=> CoA + Delphinidin 3-O-beta-D-glucoside 5-O-(6-coumaroyl-beta-D-glucoside)  (cytosol)
   Genes: 947827_._8_._peg_._1580

5. hydroxycinnamoyl-CoA:anthocyanidin 3,5-diglucoside 5-O-glucoside-6'''-O-hydroxycinnamoyltransferase (rxn07720_c), EC 2.3.1.153
   Caffeoyl-CoA + Pelargonin <=> CoA + Pelargonidin 3-glucoside 5-caffeoylglucoside  (cytosol)
   Genes: 947827_._8_._peg_._1580

6. hydroxycinnamoyl-CoA:anthocyanidin 3,5-diglucoside 5-O-glucoside-6'''-O-hydroxycinnamoyltransferase (rxn07672_c), EC 2.3.1.153
   4-Coumaroyl-CoA + Cyanin <=> CoA + Cyanidin 3-O-beta-D-glucoside 5-O-(6-coumaroyl-beta-D-glucoside)  (cytosol)
   Genes: 947827_._8_._peg_._1580